One subsystem of unknown_taxon_SEED_model (freiburgermsu/CommScores), a genome-scale metabolic model of an organism or community that the file does not name: 29 reactions and 55 genes.
The model file names no subsystems; reactions are grouped by the subsystem or pathway that their identifiers have in BiGG, VMH, KEGG or MetaCyc, so a group may be only a fragment of its pathway.

- Acetyl-CoA + L-Serine => CoA + O-Acetyl-L-serine in the cytosol. acetyl CoA L serine O acetyltransferase (EC 2.3.1.30), encoded by KA_S6_assembly.RAST.CDS.3100 or KA_S6_assembly.RAST.CDS.3100_mRNA.
- H2S + O-Acetyl-L-serine => Acetate + L-Cysteine in the cytosol. O3 acetyl L serine hydrogen sulfide 2 amino 2 carboxyethyltransferase (EC 2.5.1.47, 2.5.1.65), encoded by (KA_S6_assembly.RAST.CDS.3581 or KA_S6_assembly.RAST.CDS.3581_mRNA) or (KA_S6_assembly.RAST.CDS.3586 or KA_S6_assembly.RAST.CDS.3586_mRNA).
- L-Cysteine + O-Acetyl-L-homoserine <=> Acetate + H+ + Cystathionine in the cytosol. O-Acetyl-L-homoserine succinate-lyase (adding cysteine) (EC 2.5.1.48), encoded by KA_S6_assembly.RAST.CDS.3923 or KA_S6_assembly.RAST.CDS.3923_mRNA.
- H2S2O3 + O-Acetyl-L-serine <=> Acetate + H+ + S-sulfocysteine in the cytosol. O3-Acetyl-L-serine acetate-lyase (adding hydrogen sulfide) (EC 2.5.1.47, 2.5.1.48), encoded by KA_S6_assembly.RAST.CDS.3586 or KA_S6_assembly.RAST.CDS.3586_mRNA.
- 2-Oxoglutarate + L-Cysteine <=> L-Glutamate + Mercaptopyruvate in the cytosol. L-Cysteine:2-oxoglutarate aminotransferase (EC 2.6.1.1, 2.6.1.3), encoded by KA_S6_assembly.RAST.CDS.1167 or KA_S6_assembly.RAST.CDS.1167_mRNA or KA_S6_assembly.RAST.CDS.1645 or KA_S6_assembly.RAST.CDS.1645_mRNA or KA_S6_assembly.RAST.CDS.1862 or KA_S6_assembly.RAST.CDS.2716 or KA_S6_assembly.RAST.CDS.2716_mRNA or KA_S6_assembly.RAST.CDS.450 or KA_S6_assembly.RAST.CDS.464.
- L-Glutamate + 4-methylthio 2-oxobutyrate <=> 2-Oxoglutarate + L-Methionine in the cytosol. 2-keto-4-methylthiobutyrate transamination (EC 2.6.1.5, 2.6.1.57), encoded by KA_S6_assembly.RAST.CDS.228 or KA_S6_assembly.RAST.CDS.228_mRNA.
- 2-Oxoglutarate + L-Cysteate <=> L-Glutamate + 3-Sulfopyruvate in the cytosol. L-Cysteate:2-oxoglutarate aminotransferase (EC 2.6.1.1), encoded by KA_S6_assembly.RAST.CDS.1167 or KA_S6_assembly.RAST.CDS.1167_mRNA or KA_S6_assembly.RAST.CDS.1645 or KA_S6_assembly.RAST.CDS.1645_mRNA or KA_S6_assembly.RAST.CDS.1862 or KA_S6_assembly.RAST.CDS.2716 or KA_S6_assembly.RAST.CDS.2716_mRNA or KA_S6_assembly.RAST.CDS.450 or KA_S6_assembly.RAST.CDS.464.
- Homocysteine + 5-Methyltetrahydropteroyltri-L-glutamate <=> L-Methionine + Tetrahydropteroyltri-L-glutamate in the cytosol. 5 Methyltetrahydropteroyltri L glutamate L homocysteine S methyltransferase (EC 2.1.1.14), encoded by KA_S6_assembly.RAST.CDS.2962 or KA_S6_assembly.RAST.CDS.2962_mRNA or KA_S6_assembly.RAST.CDS.4126 or KA_S6_assembly.RAST.CDS.4126_mRNA.
- H2O + ATP + L-Methionine => Phosphate + PPi + S-Adenosyl-L-methionine + H+ in the cytosol. ATP L methionine S adenosyltransferase (EC 2.5.1.6), encoded by KA_S6_assembly.RAST.CDS.2087 or KA_S6_assembly.RAST.CDS.2087_mRNA.
- S-Adenosyl-L-methionine + H+ => CO2 + S-Adenosylmethioninamine in the cytosol. S adenosyl L methionine carboxy lyase 5 deoxy 5 adenosyl3 aminopropylmethylsulfonium forming (EC 4.1.1.50), encoded by KA_S6_assembly.RAST.CDS.2546.
- Putrescine + S-Adenosylmethioninamine => H+ + 5-Methylthioadenosine + Spermidine in the cytosol. S-Adenosylmethioninamine:putrescine 3-aminopropyltransferase (EC 2.5.1.16), encoded by KA_S6_assembly.RAST.CDS.1537 or KA_S6_assembly.RAST.CDS.1537_mRNA or KA_S6_assembly.RAST.CDS.2547 or KA_S6_assembly.RAST.CDS.2547_mRNA.
- H2O + 5-Methylthioadenosine <=> Adenine + 5-Methylthio-D-ribose in the cytosol. Methylthioadenosine methylthioribohydrolase (EC 3.2.2.16, 3.2.2.9), encoded by (KA_S6_assembly.RAST.CDS.2578 or KA_S6_assembly.RAST.CDS.893) and (KA_S6_assembly.RAST.CDS.2578 or KA_S6_assembly.RAST.CDS.893).
- H2O + S-Adenosyl-homocysteine <=> Adenine + S-Ribosylhomocysteine in the cytosol. S-Adenosyl-L-homocysteine homocysteinylribohydrolase (EC 3.2.2.9), encoded by KA_S6_assembly.RAST.CDS.2578 or KA_S6_assembly.RAST.CDS.893.
- S-Ribosylhomocysteine => Homocysteine + N-(3-Oxododecanoyl)homoserine lactone in the cytosol. S-(5-deoxy-D-ribos-5-yl)-L-homocysteine homocysteine-lyase[(4S)-4,5-dihydroxypentan-2,3-dione-forming] (EC 4.4.1.21), encoded by KA_S6_assembly.RAST.CDS.1877.
- Homocysteine + 5-Methyltetrahydrofolate <=> L-Methionine + Tetrahydrofolate in the cytosol. 5-Methyltetrahydrofolate:L-homocysteine S-methyltransferase (EC 2.1.1.13), encoded by KA_S6_assembly.RAST.CDS.3839 or KA_S6_assembly.RAST.CDS.3839_mRNA.
- H2O + L-Methionine + trdox <=> L-Methionine S-oxide + trdrd in the cytosol. L-methionine:oxidized-thioredoxin S-oxidoreductase (EC 1.8.4.13, 1.8.4.14), encoded by (KA_S6_assembly.RAST.CDS.1491 or KA_S6_assembly.RAST.CDS.1491_mRNA or KA_S6_assembly.RAST.CDS.2289 or KA_S6_assembly.RAST.CDS.2289_mRNA) or (KA_S6_assembly.RAST.CDS.1055 or KA_S6_assembly.RAST.CDS.1055_mRNA).
- ATP + 5-Methylthio-D-ribose => ADP + H+ + methylthioribose-1-phosphate in the cytosol. ATP:S5-methyl-5-thio-D-ribose 1-phosphotransferase (EC 2.7.1.100), encoded by KA_S6_assembly.RAST.CDS.235 or KA_S6_assembly.RAST.CDS.235_mRNA.
- methylthioribose-1-phosphate <=> methylthioribulose-1-phosphate in the cytosol. 5-Methylthio-5-deoxy-D-ribose-1-phosphate ketol-isomerase (EC 5.3.1.23), encoded by KA_S6_assembly.RAST.CDS.234 or KA_S6_assembly.RAST.CDS.234_mRNA.
- methylthioribulose-1-phosphate => H2O + 2,3-diketo5-methylthio-1-phosphopentane in the cytosol. S-Methyl-5-thio-D-ribulose-1-phosphate hydro-lyase (EC 4.2.1.109), encoded by KA_S6_assembly.RAST.CDS.229 or KA_S6_assembly.RAST.CDS.229_mRNA.
- H2O + 2,3-diketo5-methylthio-1-phosphopentane => Phosphate + 1,2-dihydroxy-3-keto-5-methylthiopentene in the cytosol. 5 methylthio 2 3 dioxopentyl phosphate phosphohydrolase isomerizing (EC 3.1.3.77), encoded by KA_S6_assembly.RAST.CDS.230 or KA_S6_assembly.RAST.CDS.230_mRNA.
- O2 + 1,2-dihydroxy-3-keto-5-methylthiopentene => Formate + 2 H+ + 4-methylthio 2-oxobutyrate in the cytosol. 1 2 dihydroxy 5 methylthiopent 1 en 3 one oxygen oxidoreductase formate forming (EC 1.13.11.54), encoded by KA_S6_assembly.RAST.CDS.231 or KA_S6_assembly.RAST.CDS.231_mRNA.
- 2,3-diketo5-methylthio-1-phosphopentane <=> 2-Hydroxy-3-keto-5-methylthiopentenyl-1-phosphate in the cytosol. 2 3 diketo 5 methylthiopentyl 1 phosphate keto enol isomerase (EC 3.1.3.77, 5.3.2.5), encoded by KA_S6_assembly.RAST.CDS.230 or KA_S6_assembly.RAST.CDS.230_mRNA.
- H2O + 2-Hydroxy-3-keto-5-methylthiopentenyl-1-phosphate => Phosphate + 1,2-dihydroxy-3-keto-5-methylthiopentene in the cytosol. 2 hydroxy 5 methylthio 3 oxopent 1 enyl phosphate phosphohydrolase (EC 3.1.3.77, 3.1.3.87), encoded by KA_S6_assembly.RAST.CDS.230 or KA_S6_assembly.RAST.CDS.230_mRNA.
- L-Cysteine + O-Succinyl-L-homoserine => Succinate + H+ + (2R)-2-azaniumyl-4-{[(2R)-2-azaniumyl-2-carboxylatoethyl]sulfanyl}butanoate in the cytosol. O Succinyl L homoserine succinate lyase adding cysteine (EC 2.5.1.48, 4.2.99.9), encoded by KA_S6_assembly.RAST.CDS.3923 or KA_S6_assembly.RAST.CDS.3923_mRNA.
- L-Cysteine + O-Acetyl-L-homoserine => Acetate + H+ + (2R)-2-azaniumyl-4-{[(2R)-2-azaniumyl-2-carboxylatoethyl]sulfanyl}butanoate in the cytosol. RXN-721, encoded by KA_S6_assembly.RAST.CDS.3923 or KA_S6_assembly.RAST.CDS.3923_mRNA.
- H2O + D-Cysteine <=> NH3 + Pyruvate + H+ + H2S in the cytosol. D cysteine sulfide lyase deaminating pyruvate forming (EC 4.4.1.15), encoded by KA_S6_assembly.RAST.CDS.943 or KA_S6_assembly.RAST.CDS.943_mRNA.
- H2S + O-Succinyl-L-homoserine => Succinate + Homocysteine in the cytosol. O4 succinyl L homoserine hydrogen sulfide S 3 amino 3 carboxypropyltransferase (EC 2.5.1.-, 2.5.1.48), encoded by KA_S6_assembly.RAST.CDS.3923 or KA_S6_assembly.RAST.CDS.3923_mRNA.
- Succinyl-CoA + L-Homoserine => CoA + O-Succinyl-L-homoserine in the cytosol. Succinyl-CoA:L-homoserine O-succinyltransferase (EC 2.3.1.46), encoded by KA_S6_assembly.RAST.CDS.3844 or KA_S6_assembly.RAST.CDS.3844_mRNA.
- H2O + O-Succinyl-L-homoserine => NH3 + Succinate + H+ + 2-Oxobutyrate in the cytosol. O Succinyl L homoserine succinate lyase deaminating 2 oxobutanoate forming (EC 2.5.1.48, 4.3.1.-), encoded by KA_S6_assembly.RAST.CDS.3923 or KA_S6_assembly.RAST.CDS.3923_mRNA.

Subsystem: Cysteine and methionine metabolism